One subsystem of Path2Models BMID000000141516, a genome-scale metabolic model of Kocuria rhizophila (strain ATCC 9341 / DSM 348 / NBRC 103217 / DC2201): 27 reactions and 57 genes.
The model assigns no subsystems; reactions are grouped by the KEGG pathway of their KEGG reaction, so a group may be only a fragment of its pathway. Arrows are two-way because the pipeline did not curate directions.

1. D-fructose-1,6-bisphosphate D-glyceraldehyde-3-phosphate-lyase (glycerone-phosphate-forming), EC 4.1.2.13
   D-fructofuranose 1,6-bisphosphate(4-) <-> D-glyceraldehyde 3-phosphate + glycerone phosphate  (intracellular)
   Genes: KRH_01940 or MetaCyc_GJ8F_199_MONOMER

2. ATP:D-fructose-6-phosphate 1-phosphotransferase, EC 2.7.1.11
   H(+) + D-fructofuranose 1,6-bisphosphate(4-) + ADP <-> ATP + beta-D-fructofuranose 6-phosphate(2-)  (intracellular)
   Genes: KRH_05770 or KRH_17560 or MetaCyc_GJ8F_590_MONOMER

3. D-Fructose-1,6-bisphosphate 1-phosphohydrolase, EC 3.1.3.11
   H2O + D-fructofuranose 1,6-bisphosphate(4-) <-> beta-D-fructofuranose 6-phosphate(2-) + phosphate  (intracellular)
   Genes: KRH_17560 or KRH_05770 or MetaCyc_GJ8F_1799_MONOMER

4. 3-Phosphoserine:2-oxoglutarate aminotransferase, EC 2.6.1.52
   2-oxoglutarate + O-phospho-L-serine <-> 3-phospho-hydroxypyruvate + L-glutamate  (intracellular)
   Genes: KRH_18280 or MetaCyc_GJ8F_1873_MONOMER

5. 3-Phospho-D-glycerate:NAD+ 2-oxidoreductase, EC 1.1.1.95
   H(+) + NADH(2-) + 3-phospho-hydroxypyruvate <-> 3-phospho-D-glycerate + NAD(+)  (intracellular)
   Genes: KRH_20570 or MetaCyc_GJ8F_2111_MONOMER

6. 2-Phospho-D-glycerate 2,3-phosphomutase, EC 5.4.2.1, 5.4.2.4
   3-phospho-D-glycerate <-> 2-phospho-D-glycerate  (intracellular)
   Genes: KRH_18770 or KRH_20100 or MetaCyc_GJ8F_497_MONOMER or MetaCyc_GJ8F_2063_MONOMER or MetaCyc_GJ8F_1926_MONOMER

7. 2-phospho-D-glycerate hydro-lyase (phosphoenolpyruvate-forming), EC 4.2.1.11
   H2O + phosphoenolpyruvate <-> 2-phospho-D-glycerate  (intracellular)
   Genes: KRH_17820 or MetaCyc_GJ8F_1826_MONOMER

8. (S)-malate:NAD+ oxidoreductase, EC 1.1.1.299, 1.1.1.37, 1.1.1.38
   H(+) + NADH(2-) + oxaloacetate <-> NAD(+) + (S)-malate  (intracellular)
   Genes: KRH_08010 or MetaCyc_GJ8F_817_MONOMER

9. Formaldehyde:NAD+ oxidoreductase, EC 1.2.1.22, 1.2.1.24, 1.2.1.3, 1.2.1.32, 1.2.1.46, 1.5.1.12
   H2O + formaldehyde + NAD(+) <-> 2 H(+) + NADH(2-) + formate  (intracellular)
   Genes: KRH_01410 or MetaCyc_GJ8F_143_MONOMER

10. Formate:NAD+ oxidoreductase, EC 1.2.1.2
   formate + NAD(+) <-> NADH(2-) + CO(2)  (intracellular)
   Genes: KRH_07770 or KRH_07780 or KRH_07790 or MetaCyc_GJ8F_792_MONOMER or MetaCyc_GJ8F_793_MONOMER or MetaCyc_GJ8F_794_MONOMER

11. pyruvate:ferredoxin 2-oxidoreductase (CoA-acetylating), EC 1.2.7.-, 1.2.7.1
   H(+) + CO(2) + reduced ferredoxin + acetyl-CoA(4-) <-> CoA + oxidized ferredoxin + pyruvate  (intracellular)
   Genes: KRH_03440 or KRH_03450 or KRH_03460 or KRH_10810 or KRH_14410 or KRH_17000 or KRH_21250 or KRH_21260 or KRH_21270 or KRH_21920

12. ATP:pyruvate,water phosphotransferase, EC 2.7.9.2
   H2O + pyruvate + ATP <-> 2 H(+) + AMP + phosphoenolpyruvate + phosphate  (intracellular)
   Genes: KRH_03360 or KRH_11850

13. phosphate:oxaloacetate carboxy-lyase (adding phosphate;phosphoenolpyruvate-forming), EC 4.1.1.31
   H(+) + oxaloacetate + phosphate <-> CO(2) + H2O + phosphoenolpyruvate  (intracellular)
   Genes: KRH_03260

14. formate:NADP+ oxidoreductase, EC 1.2.1.2, 1.2.1.43
   formate + NADP(+) <-> CO(2) + NADPH  (intracellular)
   Genes: KRH_07770 or KRH_07780 or KRH_07790 or MetaCyc_GJ8F_792_MONOMER or MetaCyc_GJ8F_793_MONOMER or MetaCyc_GJ8F_794_MONOMER

15. D-Glycerate:NAD+ 2-oxidoreductase, EC 1.1.1.26, 1.1.1.29, 1.1.1.79, 1.1.1.81
   H(+) + NADH(2-) + 3-hydroxypyruvate <-> D-glycerate + NAD(+)  (intracellular)
   Genes: KRH_00410

16. methanol:NAD+ oxidoreductase, EC 1.1.1.244
   H(+) + NADH(2-) + formaldehyde <-> methanol + NAD(+)  (intracellular)
   Genes: KRH_05290 or KRH_05500 or KRH_22630

17. Methanol:oxygen oxidereductase, EC 1.1.3.13
   hydrogen peroxide + formaldehyde <-> methanol + dioxygen  (intracellular)
   Genes: KRH_05290 or KRH_05500 or KRH_22630

18. methanol:ferricytochrome-c oxidoreductase, EC 1.1.2.7
   2 H(+) + 2 ferrocytochrome c + formaldehyde <-> methanol + 2 ferricytochrome c  (intracellular)
   Genes: KRH_05290 or KRH_05500 or KRH_22630

19. S-Formylglutathione hydrolase, EC 3.1.2.12
   H2O + S-formylglutathionate(1-) <-> H(+) + formate + glutathione  (intracellular)

20. S-(hydroxymethyl)glutathione synthase, EC 4.4.1.22
   formaldehyde + glutathione <-> S-(hydroxymethyl)glutathione(1-)  (intracellular)

21. O-phospho-L-serine phosphohydrolase, EC 3.1.3.2, 3.1.3.26, 3.1.3.3, 3.1.3.8
   H2O + O-phospho-L-serine <-> L-serine + phosphate  (intracellular)
   Genes: KRH_12440 or MetaCyc_GJ8F_1277_MONOMER

22. L-Serine:glyoxylate aminotransferase, EC 2.6.1.45
   L-serine + glyoxylate <-> glycine + 3-hydroxypyruvate  (intracellular)
   Genes: KRH_19950 or KRH_18000

23. 5,10-Methylenetetrahydrofolate:glycine hydroxymethyltransferase, EC 2.1.2.1
   (6R)-5,10-methylenetetrahydrofolate + H2O + glycine <-> L-serine + (6S)-5,6,7,8-tetrahydrofolate  (intracellular)
   Genes: KRH_18000 or KRH_05990 or MetaCyc_GJ8F_1844_MONOMER

24. 5,10-methylenetetrahydromethanopterin:glycine hydroxymethyltransferase, EC 2.1.2.-, 2.1.2.1
   H2O + glycine + 5,10-methylenetetrahydromethanopterin(3-) <-> L-serine + 5,6,7,8-tetrahydromethanopterin(3-)  (intracellular)
   Genes: KRH_18000

25. acetyl-CoA:phosphate acetyltransferase, EC 2.3.1.8
   CoA + acetyl phosphate(2-) <-> acetyl-CoA(4-) + phosphate  (intracellular)
   Genes: KRH_01510 or MetaCyc_GJ8F_153_MONOMER

26. Acetate:CoA ligase (AMP-forming), EC 6.2.1.1
   diphosphate(3-) + AMP + acetyl-CoA(4-) <-> CoA + acetate + ATP  (intracellular)
   Genes: KRH_01830 or KRH_04560 or MetaCyc_GJ8F_466_MONOMER

27. ATP:acetate phosphotransferase, EC 2.7.2.1, 2.7.2.15
   acetyl phosphate(2-) + ADP <-> acetate + ATP  (intracellular)
   Genes: KRH_01500 or MetaCyc_GJ8F_152_MONOMER

Genes: KRH_01940, MetaCyc_GJ8F_199_MONOMER, KRH_17820, MetaCyc_GJ8F_1826_MONOMER, KRH_18770, KRH_20100, MetaCyc_GJ8F_497_MONOMER, MetaCyc_GJ8F_2063_MONOMER, MetaCyc_GJ8F_1926_MONOMER, KRH_05770, KRH_17560, MetaCyc_GJ8F_590_MONOMER, MetaCyc_GJ8F_1799_MONOMER, KRH_01830, KRH_04560, MetaCyc_GJ8F_466_MONOMER, KRH_08010, MetaCyc_GJ8F_817_MONOMER, KRH_19950, KRH_18000, KRH_20570, MetaCyc_GJ8F_2111_MONOMER, KRH_18280, MetaCyc_GJ8F_1873_MONOMER, KRH_12440, MetaCyc_GJ8F_1277_MONOMER, KRH_05990, MetaCyc_GJ8F_1844_MONOMER, KRH_01510, MetaCyc_GJ8F_153_MONOMER, KRH_01500, MetaCyc_GJ8F_152_MONOMER, KRH_01410, MetaCyc_GJ8F_143_MONOMER, KRH_07770, KRH_07780, KRH_07790, MetaCyc_GJ8F_792_MONOMER, MetaCyc_GJ8F_793_MONOMER, MetaCyc_GJ8F_794_MONOMER, KRH_00410, KRH_05290, KRH_05500, KRH_22630, KRH_03440, KRH_03450, KRH_03460, KRH_10810, KRH_14410, KRH_17000, KRH_21250, KRH_21260, KRH_21270, KRH_21920, KRH_03260, KRH_03360, KRH_11850

Subsystem: Methane metabolism